EMBL GEMs Hungatella hathewayi DSM 13479: Transport, Inner Membrane
Organism: Hungatella hathewayi DSM 13479
114 reactions and 69 genes.
The model file names no subsystems; reactions are grouped by the subsystem or pathway that their identifiers have in BiGG, VMH, KEGG or MetaCyc, so a group may be only a fragment of its pathway.

reaction | equation | compartment | EC | gene rule | PMID
1,2 diacylglycerol transport via flipping (periplasm to cytoplasm, n-C12:0) | 1,2-Diacyl-sn-glycerol (didodecanoyl, n-C12:0) [periplasm] => 1,2-Diacyl-sn-glycerol (didodecanoyl, n-C12:0) [cytosol] | several | - | - | -
1,2 diacylglycerol transport via flipping (periplasm to cytoplasm, n-C14:0) | 1,2-Diacyl-sn-glycerol (ditetradecanoyl, n-C14:0) [periplasm] => 1,2-Diacyl-sn-glycerol (ditetradecanoyl, n-C14:0) [cytosol] | several | - | - | -
1,2 diacylglycerol transport via flipping (periplasm to cytoplasm, n-C14:1) | 1,2-Diacyl-sn-glycerol (ditetradec-7-enoyl, n-C14:1) [periplasm] => 1,2-Diacyl-sn-glycerol (ditetradec-7-enoyl, n-C14:1) [cytosol] | several | - | - | -
1,2 diacylglycerol transport via flipping (periplasm to cytoplasm, n-C16:0) | 1,2-Diacyl-sn-glycerol (dihexadecanoyl, n-C16:0) [periplasm] => 1,2-Diacyl-sn-glycerol (dihexadecanoyl, n-C16:0) [cytosol] | several | - | - | -
1,2 diacylglycerol transport via flipping (periplasm to cytoplasm, n-C16:1) | 1,2-Diacyl-sn-glycerol (dihexadec-9-enoyl, n-C16:1) [periplasm] => 1,2-Diacyl-sn-glycerol (dihexadec-9-enoyl, n-C16:1) [cytosol] | several | - | - | -
1,2 diacylglycerol transport via flipping (periplasm to cytoplasm, n-C18:0) | 1,2-Diacyl-sn-glycerol (dioctadecanoyl, n-C18:0) [periplasm] => 1,2-Diacyl-sn-glycerol (dioctadecanoyl, n-C18:0) [cytosol] | several | - | - | -
1,2 diacylglycerol transport via flipping (periplasm to cytoplasm, n-C18:1) | 1,2-Diacyl-sn-glycerol (dioctadec-11-enoyl, n-C18:1) [periplasm] => 1,2-Diacyl-sn-glycerol (dioctadec-11-enoyl, n-C18:1) [cytosol] | several | - | - | -
2,3-diaminopropionate transport in via proton symport | 2,3-diaminopropionate [periplasm] + H+ [periplasm] => 2,3-diaminopropionate [cytosol] + H+ [cytosol] | several | - | - | -
2-Acyl-sn-glycero-3-phosphatidate (n-C14:0) transporter via facilitated diffusion (periplasm) | 2-tetradecanoyl-sn-glycerol 3-phosphate [periplasm] => 2-tetradecanoyl-sn-glycerol 3-phosphate [cytosol] | several | - | - | -
2-Acyl-sn-glycero-3-phosphatidate (n-C14:1) transporter via facilitated diffusion (periplasm) | 2-tetradec-7-enoyl-sn-glycerol 3-phosphate [periplasm] => 2-tetradec-7-enoyl-sn-glycerol 3-phosphate [cytosol] | several | - | - | -
2-Acyl-sn-glycero-3-phosphatidate (n-C16:1) transporter via facilitated diffusion (periplasm) | 2-hexadec-9-enoyl-sn-glycerol 3-phosphate [periplasm] => 2-hexadec-9-enoyl-sn-glycerol 3-phosphate [cytosol] | several | - | - | -
2-Acyl-sn-glycero-3-phosphoethanolamine (n-C12:0) transporter via facilitated diffusion (periplasm) | 2-Acyl-sn-glycero-3-phosphoethanolamine (n-C12:0) [periplasm] => 2-Acyl-sn-glycero-3-phosphoethanolamine (n-C12:0) [cytosol] | several | - | - | -
2-Acyl-sn-glycero-3-phosphoethanolamine (n-C14:0) transporter via facilitated diffusion (periplasm) | 2-Acyl-sn-glycero-3-phosphoethanolamine (n-C14:0) [periplasm] => 2-Acyl-sn-glycero-3-phosphoethanolamine (n-C14:0) [cytosol] | several | - | - | -
2-Acyl-sn-glycero-3-phosphoethanolamine (n-C16:0) transporter via facilitated diffusion (periplasm) | 2-Acyl-sn-glycero-3-phosphoethanolamine (n-C16:0) [periplasm] => 2-Acyl-sn-glycero-3-phosphoethanolamine (n-C16:0) [cytosol] | several | - | - | -
2-Acyl-sn-glycero-3-phosphoethanolamine (n-C16:1) transporter via facilitated diffusion (periplasm) | 2-Acyl-sn-glycero-3-phosphoethanolamine (n-C16:1) [periplasm] => 2-Acyl-sn-glycero-3-phosphoethanolamine (n-C16:1) [cytosol] | several | - | - | -
2-Acyl-sn-glycero-3-phosphoethanolamine (n-C18:0) transporter via facilitated diffusion (periplasm) | 2-Acyl-sn-glycero-3-phosphoethanolamine (n-C18:0) [periplasm] => 2-Acyl-sn-glycero-3-phosphoethanolamine (n-C18:0) [cytosol] | several | - | - | -
2-Acyl-sn-glycero-3-phosphoglycerol (n-C16:0) transporter via facilitated diffusion (periplasm) | 2-Acyl-sn-glycero-3-phosphoglycerol (n-C16:0) [periplasm] => 2-Acyl-sn-glycero-3-phosphoglycerol (n-C16:0) [cytosol] | several | - | - | -
2DHGLCNkt tpp | H+ [periplasm] + 2-Dehydro-D-gluconate [periplasm] => H+ [cytosol] + 2-Dehydro-D-gluconate [cytosol] | several | - | - | -
4 hydroxyphenylacetate transport in via proton symport periplasm | H+ [periplasm] + 4-Hydroxyphenylacetate [periplasm] => H+ [cytosol] + 4-Hydroxyphenylacetate [cytosol] | several | - | NQ487_RS07550 [WP_006772353_1] | -
N-Acetyl-D-glucosamine transport via PEP:Pyr PTS  (periplasm) | Phosphoenolpyruvate [cytosol] + N-Acetyl-D-glucosamine [periplasm] => N-Acetyl-D-glucosamine 6-phosphate [cytosol] + Pyruvate [cytosol] | several | - | NQ487_RS25830 [WP_006770593_1] and nagE [WP_039892960_1] | -
O-Acetyl-L-serine export via facilitated transport | O-Acetyl-L-serine [cytosol] => O-Acetyl-L-serine [periplasm] | several | - | NQ487_RS29715 [WP_006771403_1] or NQ487_RS12120 [WP_006774064_1] or NQ487_RS24010 [WP_039892979_1] | -
Na+/Acetate symport (periplasm) | Acetate [periplasm] + Sodium [periplasm] <=> Acetate [cytosol] + Sodium [cytosol] | several | - | - | -
Adenine transport via proton symport (reversible) (periplasm) | Adenine [periplasm] + H+ [periplasm] <=> Adenine [cytosol] + H+ [cytosol] | several | - | NQ487_RS07985 [WP_022032892_1] or WP_039892641.1 | -
D-alanyl-D-alanine (DalaDala) transport via ABC system (periplasm) | ATP [cytosol] + H2O [cytosol] + D-Alanyl-D-alanine [periplasm] => ADP [cytosol] + D-Alanyl-D-alanine [cytosol] + H+ [cytosol] + Phosphate [cytosol] | several | - | NQ487_RS29890 [WP_006774117_1] and WP_006775830.1 and NQ487_RS12515 [WP_006777266_1] and WP_006777267.1 and WP_039893471.1 | -
L-alanine transport in via sodium symport (periplasm) | L-Alanine [periplasm] + Sodium [periplasm] => L-Alanine [cytosol] + Sodium [cytosol] | several | - | NQ487_RS27200 [WP_006771707_1] | -
L-arginine transport via ABC system (periplasm) | ATP [cytosol] + H2O [cytosol] + L-Arginine [periplasm] => ADP [cytosol] + L-Arginine [cytosol] + H+ [cytosol] + Phosphate [cytosol] | several | 3.6.3.21 | NQ487_RS30010 [WP_006774653_1] and NQ487_RS22595 [WP_006776636_1] | -
L-aspartate transport in via proton symport (periplasm) | L-Aspartate [periplasm] + H+ [periplasm] => L-Aspartate [cytosol] + H+ [cytosol] | several | - | NQ487_RS24115 [WP_006772571_1] | -
Butyrate transport via proton symport, reversible (periplasm) | Butyrate (n-C4:0) [periplasm] + H+ [periplasm] <=> Butyrate (n-C4:0) [cytosol] + H+ [cytosol] | several | - | - | -
Catechol transport via diffusion   periplasm | Catechol [periplasm] <=> Catechol [cytosol] | several | - | - | -
Cellobiose transport via PEPPyr PTS | Phosphoenolpyruvate [cytosol] + Cellobiose [extracellular space] => Pyruvate [cytosol] + 6pgg c [cytosol] | several | - | (ptsP [WP_006773141_1] and NQ487_RS25200 [WP_006775282_1] and NQ487_RS21290 [WP_022032859_1]) or (ptsP [WP_006773141_1] and NQ487_RS25200 [WP_006775282_1] and NQ487_RS25175 [WP_006775287_1] and NQ487_RS21290 [WP_022032859_1] and NQ487_RS25180 [WP_039892328_1]) | -
L-Cysteinylglycine (Cys-Gly) transport via ABC system (periplasm) | ATP [cytosol] + H2O [cytosol] + Cys-Gly [periplasm] => ADP [cytosol] + Cys-Gly [cytosol] + H+ [cytosol] + Phosphate [cytosol] | several | - | NQ487_RS29890 [WP_006774117_1] and WP_006775830.1 and NQ487_RS12515 [WP_006777266_1] and WP_006777267.1 and WP_039893471.1 | -
Choline transport via ABC system (periplasm) | ATP [cytosol] + H2O [cytosol] + Choline [periplasm] => ADP [cytosol] + Choline [cytosol] + H+ [cytosol] + Phosphate [cytosol] | several | - | NQ487_RS28980 [WP_006773619_1] and NQ487_RS28985 [WP_006773620_1] and WP_085952160.1 | -
CO2 transporter via diffusion (periplasm) | CO2 [periplasm] <=> CO2 [cytosol] | several | - | none (spontaneous) | -
L-carnitine transport via ABC system (periplasm) | ATP [cytosol] + H2O [cytosol] + L-Carnitine [periplasm] => ADP [cytosol] + L-Carnitine [cytosol] + H+ [cytosol] + Phosphate [cytosol] | several | - | NQ487_RS28980 [WP_006773619_1] and NQ487_RS28985 [WP_006773620_1] and WP_085952160.1 | -
L-carnitine outward transport (H+ antiport) | L-Carnitine [periplasm] + H+ [periplasm] <=> L-Carnitine [cytosol] + H+ [cytosol] | several | - | - | -
L-cysteine export via facilitated transport | L-Cysteine [cytosol] => L-Cysteine [periplasm] | several | - | NQ487_RS29715 [WP_006771403_1] or NQ487_RS12120 [WP_006774064_1] or NQ487_RS24010 [WP_039892979_1] | -
D-alanine transport in via proton symport (periplasm) | D-Alanine [periplasm] + H+ [periplasm] => D-Alanine [cytosol] + H+ [cytosol] | several | - | - | -
D-arabinose transport via proton antiport (periplasm) | H+ [periplasm] + D Arabinose [cytosol] => H+ [cytosol] + D Arabinose [periplasm] | several | - | NQ487_RS16195 [WP_006777408_1] | -
Ethanol reversible transport via diffusion (periplasm) | Ethanol [periplasm] <=> Ethanol [cytosol] | several | - | none (spontaneous) | -
Iron (II) transport via ABC system (GTP) (periplasm) | GTP [cytosol] + H2O [cytosol] + Fe2+ [periplasm] => Fe2+ [cytosol] + GDP [cytosol] + H+ [cytosol] + Phosphate [cytosol] | several | - | obgE [WP_006777202_1] | -
Iron (III) transport via ABC system (GTP) (periplasm) | GTP [cytosol] + H2O [cytosol] + Fe3+ [periplasm] => Fe3+ [cytosol] + GDP [cytosol] + H+ [cytosol] + Phosphate [cytosol] | several | - | obgE [WP_006777202_1] | -
D-fructose transport via PEP:Pyr PTS (periplasm) | Phosphoenolpyruvate [cytosol] + D-Fructose [periplasm] => D-Fructose 1-phosphate [cytosol] + Pyruvate [cytosol] | several | - | NQ487_RS10200 [WP_002603149_1] and NQ487_RS25830 [WP_006770593_1] and WP_006776485.1 | -
Sn-glycerol-3-phosphocholine transport via ABC system (periplasm) | ATP [cytosol] + H2O [cytosol] + Sn-Glycero-3-phosphocholine [periplasm] => ADP [cytosol] + Sn-Glycero-3-phosphocholine [cytosol] + H+ [cytosol] + Phosphate [cytosol] | several | - | NQ487_RS29550 [WP_006771435_1] and NQ487_RS24200 [WP_006772590_1] and NQ487_RS15025 [WP_006777003_1] and NQ487_RS17525 [WP_039893217_1] | -
Sn-glycerol-3-phosphoethanolamine transport via ABC system (periplasm) | ATP [cytosol] + H2O [cytosol] + Sn-Glycero-3-phosphoethanolamine [periplasm] => ADP [cytosol] + Sn-Glycero-3-phosphoethanolamine [cytosol] + H+ [cytosol] + Phosphate [cytosol] | several | - | NQ487_RS29550 [WP_006771435_1] and NQ487_RS24200 [WP_006772590_1] and NQ487_RS15025 [WP_006777003_1] and NQ487_RS17525 [WP_039893217_1] | -
Sn-glycerol-3-phosphoglycerol transport via ABC system (periplasm) | ATP [cytosol] + H2O [cytosol] + Glycerophosphoglycerol [periplasm] => ADP [cytosol] + Glycerophosphoglycerol [cytosol] + H+ [cytosol] + Phosphate [cytosol] | several | - | NQ487_RS29550 [WP_006771435_1] and NQ487_RS24200 [WP_006772590_1] and NQ487_RS15025 [WP_006777003_1] and NQ487_RS17525 [WP_039893217_1] | -
Sn-glycerol-3-phosphoethanolamine transport via ABC system (periplasm) | ATP [cytosol] + H2O [cytosol] + Sn-Glycero-3-phospho-1-inositol [periplasm] => ADP [cytosol] + Sn-Glycero-3-phospho-1-inositol [cytosol] + H+ [cytosol] + Phosphate [cytosol] | several | - | NQ487_RS29550 [WP_006771435_1] and NQ487_RS24200 [WP_006772590_1] and NQ487_RS15025 [WP_006777003_1] and NQ487_RS17525 [WP_039893217_1] | -
Sn-glycerol-3-phosphoserine transport via ABC system (periplasm) | ATP [cytosol] + H2O [cytosol] + Glycerophosphoserine [periplasm] => ADP [cytosol] + Glycerophosphoserine [cytosol] + H+ [cytosol] + Phosphate [cytosol] | several | - | NQ487_RS29550 [WP_006771435_1] and NQ487_RS24200 [WP_006772590_1] and NQ487_RS15025 [WP_006777003_1] and NQ487_RS17525 [WP_039893217_1] | -
D-galactose transport via ABC system (periplasm) | ATP [cytosol] + H2O [cytosol] + D-Galactose [periplasm] => ADP [cytosol] + D-Galactose [cytosol] + H+ [cytosol] + Phosphate [cytosol] | several | 3.6.3.17 | mglC [WP_006773431_1] and NQ487_RS12595 [WP_006777111_1] and WP_006777231.1 | -
L-galactonate transport via proton symport (periplasm) | L-Galactonate [periplasm] + H+ [periplasm] => L-Galactonate [cytosol] + H+ [cytosol] | several | - | NQ487_RS28705 [WP_006771254_1] | -
D-glucose transport via ABC system (periplasm) | ATP [cytosol] + H2O [cytosol] + D-Glucose [periplasm] => ADP [cytosol] + D-Glucose [cytosol] + H+ [cytosol] + Phosphate [cytosol] | several | 3.6.3.17 | (mglC [WP_006773431_1] and NQ487_RS12595 [WP_006777111_1] and WP_006777231.1) or (WP_006771806.1 and WP_006774305.1 and NQ487_RS15025 [WP_006777003_1] and NQ487_RS06015 [WP_006777159_1]) | -
D-gluconate transport via proton symport, reversible (periplasm) | D-Gluconate [periplasm] + H+ [periplasm] <=> D-Gluconate [cytosol] + H+ [cytosol] | several | - | WP_006771001.1 or NQ487_RS25385 [WP_006773389_1] or WP_039894226.1 | -
D-glucose transport via PEP:Pyr PTS (periplasm) | Phosphoenolpyruvate [cytosol] + D-Glucose [periplasm] => D-Glucose 6-phosphate [cytosol] + Pyruvate [cytosol] | several | - | NQ487_RS25830 [WP_006770593_1] and WP_039890272.1 | -
L-glutamate transport via proton symport, reversible (periplasm) | L-Glutamate [periplasm] + H+ [periplasm] <=> L-Glutamate [cytosol] + H+ [cytosol] | several | - | NQ487_RS24115 [WP_006772571_1] | -
Sn-Glycerol 3-phosphate transport via ABC system (periplasm) | ATP [cytosol] + H2O [cytosol] + Glycerol 3-phosphate [periplasm] => ADP [cytosol] + Glycerol 3-phosphate [cytosol] + H+ [cytosol] + Phosphate [cytosol] | several | 3.6.3.20 | NQ487_RS29550 [WP_006771435_1] and NQ487_RS24200 [WP_006772590_1] and NQ487_RS15025 [WP_006777003_1] and NQ487_RS17525 [WP_039893217_1] | -
Glycerol-3-phosphate : phosphate antiporter (periplasm) | Phosphate [cytosol] + Glycerol 3-phosphate [periplasm] => Glycerol 3-phosphate [cytosol] + Phosphate [periplasm] | several | - | NQ487_RS13460 [WP_050797851_1] | -
Glycerol transport via channel (periplasm) | Glycerol [cytosol] <=> Glycerol [periplasm] | several | - | none (spontaneous) | -
Glycine transport in via sodium symport (periplasm) | Glycine [periplasm] + Sodium [periplasm] => Glycine [cytosol] + Sodium [cytosol] | several | - | NQ487_RS27200 [WP_006771707_1] | -
Guanine transport in via proton symport (periplasm) | Guanine [periplasm] + H+ [periplasm] => Guanine [cytosol] + H+ [cytosol] | several | - | NQ487_RS07985 [WP_022032892_1] | -
H2O transport via diffusion (periplasm) | H2O [periplasm] <=> H2O [cytosol] | several | - | none (spontaneous) | -
H2s transport (periplasm) | Hydrogen sulfide [cytosol] => Hydrogen sulfide [periplasm] | several | - | none (spontaneous) | -
Hydrogen transport diffusion (periplasm) | H2 [periplasm] <=> H2 [cytosol] | several | - | none (spontaneous) | -
L-histidine transport via ABC system (periplasm) | ATP [cytosol] + H2O [cytosol] + L-Histidine [periplasm] => ADP [cytosol] + H+ [cytosol] + L-Histidine [cytosol] + Phosphate [cytosol] | several | 3.6.3.21 | NQ487_RS30010 [WP_006774653_1] and NQ487_RS22595 [WP_006776636_1] | -
L-histidine reversible transport via proton symport (periplasm) | H+ [periplasm] + L-Histidine [periplasm] <=> H+ [cytosol] + L-Histidine [cytosol] | several | - | - | -
H+/K+ gastric/non-gastric P-ATPase and ABC ATPase (periplasm) | ATP [cytosol] + H2O [cytosol] + Potassium [periplasm] => ADP [cytosol] + Potassium [cytosol] + Phosphate [cytosol] + H+ [periplasm] | several | 3.6.3.12 | kdpA [WP_006773114_1] and kdpC [WP_022031573_1] and kdpB [WP_039891461_1] | -
Hypoxanthine transport in via proton symport (periplasm) | H+ [periplasm] + Hypoxanthine [periplasm] => H+ [cytosol] + Hypoxanthine [cytosol] | several | - | NQ487_RS07985 [WP_022032892_1] | -
L-lysine transport via ABC system (periplasm) | ATP [cytosol] + H2O [cytosol] + L-Lysine [periplasm] => ADP [cytosol] + H+ [cytosol] + L-Lysine [cytosol] + Phosphate [cytosol] | several | 3.6.3.21 | NQ487_RS30010 [WP_006774653_1] and NQ487_RS22595 [WP_006776636_1] | -
Maltohexaose transport via ABC system (periplasm) | ATP [cytosol] + H2O [cytosol] + Maltohexaose [periplasm] => ADP [cytosol] + H+ [cytosol] + Maltohexaose [cytosol] + Phosphate [cytosol] | several | - | WP_006771806.1 and NQ487_RS24210 [WP_006772591_1] and NQ487_RS12040 [WP_006774045_1] and NQ487_RS12045 [WP_006774046_1] | -
Maltose transport via PEP:Pyr PTS (periplasm) | Phosphoenolpyruvate [cytosol] + Maltose [periplasm] => Maltose 6'-phosphate [cytosol] + Pyruvate [cytosol] | several | - | NQ487_RS25830 [WP_006770593_1] and WP_039890272.1 | -
Methanol reversible transport via diffusion (periplasm) | Methanol [periplasm] <=> Methanol [cytosol] | several | - | none (spontaneous) | -
NMN transport via NMN glycohydrolase (periplasm) | H2O [cytosol] + NMN [periplasm] => H+ [cytosol] + Nicotinamide [cytosol] + Alpha-D-Ribose 5-phosphate [cytosol] | several | 3.2.2.14 | - | -
Nitrate transport in via proton symport (periplasm) | H+ [periplasm] + Nitrate [periplasm] => H+ [cytosol] + Nitrate [cytosol] | several | - | - | -
Oxalate:Formate antiporter (periplasm) | Formate [cytosol] + Oxalate [periplasm] <=> Oxalate [cytosol] + Formate [periplasm] | several | - | - | -
Phosphatidate transport via ABC system (n-C14:0, periplasm) | ATP [cytosol] + H2O [cytosol] + 1,2-ditetradecanoyl-sn-glycerol 3-phosphate [cytosol] => ADP [cytosol] + H+ [cytosol] + Phosphate [cytosol] + 1,2-ditetradecanoyl-sn-glycerol 3-phosphate [periplasm] | several | - | NQ487_RS28560 [WP_006774647_1] or NQ487_RS16225 [WP_006777223_1] | -
Phosphatidate transport via ABC system (n-C14:1, periplasm) | ATP [cytosol] + H2O [cytosol] + 1,2-ditetradec-7-enoyl-sn-glycerol 3-phosphate [cytosol] => ADP [cytosol] + H+ [cytosol] + Phosphate [cytosol] + 1,2-ditetradec-7-enoyl-sn-glycerol 3-phosphate [periplasm] | several | - | NQ487_RS28560 [WP_006774647_1] or NQ487_RS16225 [WP_006777223_1] | -
Phosphatidate transport via ABC system (n-C16:0, periplasm) | ATP [cytosol] + H2O [cytosol] + 1,2-dihexadecanoyl-sn-glycerol 3-phosphate [cytosol] => ADP [cytosol] + H+ [cytosol] + Phosphate [cytosol] + 1,2-dihexadecanoyl-sn-glycerol 3-phosphate [periplasm] | several | - | NQ487_RS28560 [WP_006774647_1] or NQ487_RS16225 [WP_006777223_1] | -
Phosphatidate transport via ABC system (n-C16:1, periplasm) | ATP [cytosol] + H2O [cytosol] + 1,2-dihexadec-9-enoyl-sn-glycerol 3-phosphate [cytosol] => ADP [cytosol] + H+ [cytosol] + Phosphate [cytosol] + 1,2-dihexadec-9-enoyl-sn-glycerol 3-phosphate [periplasm] | several | - | NQ487_RS28560 [WP_006774647_1] or NQ487_RS16225 [WP_006777223_1] | -
Phosphatidate transport via ABC system (n-C18:0, periplasm) | ATP [cytosol] + H2O [cytosol] + 1,2-dioctadecanoyl-sn-glycerol 3-phosphate [cytosol] => ADP [cytosol] + H+ [cytosol] + Phosphate [cytosol] + 1,2-dioctadecanoyl-sn-glycerol 3-phosphate [periplasm] | several | - | NQ487_RS28560 [WP_006774647_1] or NQ487_RS16225 [WP_006777223_1] | -
Phosphatidate transport via ABC system (n-C18:1, periplasm) | ATP [cytosol] + H2O [cytosol] + 1,2-dioctadec-11-enoyl-sn-glycerol 3-phosphate [cytosol] => ADP [cytosol] + H+ [cytosol] + Phosphate [cytosol] + 1,2-dioctadec-11-enoyl-sn-glycerol 3-phosphate [periplasm] | several | - | NQ487_RS28560 [WP_006774647_1] or NQ487_RS16225 [WP_006777223_1] | -
Phosphatidylethanolamine transport via ABC system (n-C12:0, periplasm) | ATP [cytosol] + H2O [cytosol] + Phosphatidylethanolamine (didodecanoyl, n-C12:0) [cytosol] => ADP [cytosol] + H+ [cytosol] + Phosphate [cytosol] + Phosphatidylethanolamine (didodecanoyl, n-C12:0) [periplasm] | several | - | NQ487_RS28560 [WP_006774647_1] or NQ487_RS16225 [WP_006777223_1] or NQ487_RS18895 [WP_006777240_1] | -
Phosphatidylethanolamine transport via ABC system (n-C14:0, periplasm) | ATP [cytosol] + H2O [cytosol] + Phosphatidylethanolamine (ditetradecanoyl, n-C14:0) [cytosol] => ADP [cytosol] + H+ [cytosol] + Phosphate [cytosol] + Phosphatidylethanolamine (ditetradecanoyl, n-C14:0) [periplasm] | several | - | NQ487_RS28560 [WP_006774647_1] or NQ487_RS16225 [WP_006777223_1] | -
Phosphatidylethanolamine transport via ABC system (n-C16:0, periplasm) | ATP [cytosol] + H2O [cytosol] + Phosphatidylethanolamine (dihexadecanoyl, n-C16:0) [cytosol] => ADP [cytosol] + H+ [cytosol] + Phosphate [cytosol] + Phosphatidylethanolamine (dihexadecanoyl, n-C16:0) [periplasm] | several | - | NQ487_RS28560 [WP_006774647_1] or NQ487_RS16225 [WP_006777223_1] or NQ487_RS18895 [WP_006777240_1] | -
Phosphatidylethanolamine transport via ABC system (n-C16:1, periplasm) | ATP [cytosol] + H2O [cytosol] + Phosphatidylethanolamine (dihexadec-9enoyl, n-C16:1) [cytosol] => ADP [cytosol] + H+ [cytosol] + Phosphate [cytosol] + Phosphatidylethanolamine (dihexadec-9enoyl, n-C16:1) [periplasm] | several | - | NQ487_RS28560 [WP_006774647_1] or NQ487_RS16225 [WP_006777223_1] or NQ487_RS18895 [WP_006777240_1] | -
Phosphatidylethanolamine transport via ABC system (n-C18:0, periplasm) | ATP [cytosol] + H2O [cytosol] + Phosphatidylethanolamine (dioctadecanoyl, n-C18:0) [cytosol] => ADP [cytosol] + H+ [cytosol] + Phosphate [cytosol] + Phosphatidylethanolamine (dioctadecanoyl, n-C18:0) [periplasm] | several | - | NQ487_RS28560 [WP_006774647_1] or NQ487_RS16225 [WP_006777223_1] or NQ487_RS18895 [WP_006777240_1] | -
Phosphatidylethanolamine transport via ABC system (n-C18:1, periplasm) | ATP [cytosol] + H2O [cytosol] + Phosphatidylethanolamine (dioctadec-11-enoyl, n-C18:1) [cytosol] => ADP [cytosol] + H+ [cytosol] + Phosphate [cytosol] + Phosphatidylethanolamine (dioctadec-11-enoyl, n-C18:1) [periplasm] | several | - | NQ487_RS28560 [WP_006774647_1] or NQ487_RS16225 [WP_006777223_1] or NQ487_RS18895 [WP_006777240_1] | -
Phosphatidylglycerol transport via ABC system (n-C12:0, periplasm) | ATP [cytosol] + H2O [cytosol] + Phosphatidylglycerol (didodecanoyl, n-C12:0) [cytosol] => ADP [cytosol] + H+ [cytosol] + Phosphate [cytosol] + Phosphatidylglycerol (didodecanoyl, n-C12:0) [periplasm] | several | - | NQ487_RS28560 [WP_006774647_1] or NQ487_RS16225 [WP_006777223_1] | -
Phosphatidylglycerol transport via ABC system (n-C14:0, periplasm) | ATP [cytosol] + H2O [cytosol] + Phosphatidylglycerol (ditetradecanoyl, n-C14:0) [cytosol] => ADP [cytosol] + H+ [cytosol] + Phosphate [cytosol] + Phosphatidylglycerol (ditetradecanoyl, n-C14:0) [periplasm] | several | - | NQ487_RS28560 [WP_006774647_1] or NQ487_RS16225 [WP_006777223_1] | -
Phosphatidylglycerol transport via ABC system (n-C14:1, periplasm) | ATP [cytosol] + H2O [cytosol] + Phosphatidylglycerol (ditetradec-7-enoyl, n-C14:1) [cytosol] => ADP [cytosol] + H+ [cytosol] + Phosphate [cytosol] + Phosphatidylglycerol (ditetradec-7-enoyl, n-C14:1) [periplasm] | several | - | NQ487_RS28560 [WP_006774647_1] or NQ487_RS16225 [WP_006777223_1] | -
Phosphatidylglycerol transport via ABC system (n-C16:0, periplasm) | ATP [cytosol] + H2O [cytosol] + Phosphatidylglycerol (dihexadecanoyl, n-C16:0) [cytosol] => ADP [cytosol] + H+ [cytosol] + Phosphate [cytosol] + Phosphatidylglycerol (dihexadecanoyl, n-C16:0) [periplasm] | several | - | NQ487_RS28560 [WP_006774647_1] or NQ487_RS16225 [WP_006777223_1] | -
Phosphatidylglycerol transport via ABC system (n-C16:1, periplasm) | ATP [cytosol] + H2O [cytosol] + Phosphatidylglycerol (dihexadec-9-enoyl, n-C16:1) [cytosol] => ADP [cytosol] + H+ [cytosol] + Phosphate [cytosol] + Phosphatidylglycerol (dihexadec-9-enoyl, n-C16:1) [periplasm] | several | - | NQ487_RS28560 [WP_006774647_1] or NQ487_RS16225 [WP_006777223_1] | -
Phosphatidylglycerol transport via ABC system (n-C18:0, periplasm) | ATP [cytosol] + H2O [cytosol] + Phosphatidylglycerol (dioctadecanoyl, n-C18:0) [cytosol] => ADP [cytosol] + H+ [cytosol] + Phosphate [cytosol] + Phosphatidylglycerol (dioctadecanoyl, n-C18:0) [periplasm] | several | - | NQ487_RS28560 [WP_006774647_1] or NQ487_RS16225 [WP_006777223_1] | -
Phosphatidylglycerol transport via ABC system (n-C18:1, periplasm) | ATP [cytosol] + H2O [cytosol] + Phosphatidylglycerol (dioctadec-11-enoyl, n-C18:1) [cytosol] => ADP [cytosol] + H+ [cytosol] + Phosphate [cytosol] + Phosphatidylglycerol (dioctadec-11-enoyl, n-C18:1) [periplasm] | several | - | NQ487_RS28560 [WP_006774647_1] or NQ487_RS16225 [WP_006777223_1] | -
Phosphatidylglycerophosphate transport via ABC system (n-C12:0, periplasm) | ATP [cytosol] + H2O [cytosol] + Phosphatidylglycerophosphate (didodecanoyl, n-C12:0) [cytosol] => ADP [cytosol] + H+ [cytosol] + Phosphate [cytosol] + Phosphatidylglycerophosphate (didodecanoyl, n-C12:0) [periplasm] | several | - | NQ487_RS28560 [WP_006774647_1] or NQ487_RS16225 [WP_006777223_1] or NQ487_RS18895 [WP_006777240_1] | -
Phosphatidylglycerophosphate transport via ABC system (n-C14:0, periplasm) | ATP [cytosol] + H2O [cytosol] + Phosphatidylglycerophosphate (ditetradecanoyl, n-C14:0) [cytosol] => ADP [cytosol] + H+ [cytosol] + Phosphate [cytosol] + Phosphatidylglycerophosphate (ditetradecanoyl, n-C14:0) [periplasm] | several | - | NQ487_RS28560 [WP_006774647_1] or NQ487_RS16225 [WP_006777223_1] | -
Phosphatidylglycerophosphate transport via ABC system (n-C14:1, periplasm) | ATP [cytosol] + H2O [cytosol] + Phosphatidylglycerophosphate (ditetradec-7-enoyl, n-C14:1) [cytosol] => ADP [cytosol] + H+ [cytosol] + Phosphate [cytosol] + Phosphatidylglycerophosphate (ditetradec-7-enoyl, n-C14:1) [periplasm] | several | - | NQ487_RS28560 [WP_006774647_1] or NQ487_RS16225 [WP_006777223_1] | -
Phosphatidylglycerophosphate transport via ABC system (n-C16:0, periplasm) | ATP [cytosol] + H2O [cytosol] + Phosphatidylglycerophosphate (dihexadecanoyl, n-C16:0) [cytosol] => ADP [cytosol] + H+ [cytosol] + Phosphate [cytosol] + Phosphatidylglycerophosphate (dihexadecanoyl, n-C16:0) [periplasm] | several | - | NQ487_RS28560 [WP_006774647_1] or NQ487_RS16225 [WP_006777223_1] or NQ487_RS18895 [WP_006777240_1] | -
Phosphatidylglycerophosphate transport via ABC system (n-C16:1, periplasm) | ATP [cytosol] + H2O [cytosol] + Phosphatidylglycerophosphate (dihexadec-9-enoyl, n-C16:1) [cytosol] => ADP [cytosol] + H+ [cytosol] + Phosphate [cytosol] + Phosphatidylglycerophosphate (dihexadec-9-enoyl, n-C16:1) [periplasm] | several | - | NQ487_RS28560 [WP_006774647_1] or NQ487_RS16225 [WP_006777223_1] or NQ487_RS18895 [WP_006777240_1] | -
Phosphatidylglycerophosphate transport via ABC system (n-C18:0, periplasm) | ATP [cytosol] + H2O [cytosol] + Phosphatidylglycerophosphate (dioctadecanoyl, n-C18:0) [cytosol] => ADP [cytosol] + H+ [cytosol] + Phosphate [cytosol] + Phosphatidylglycerophosphate (dioctadecanoyl, n-C18:0) [periplasm] | several | - | NQ487_RS28560 [WP_006774647_1] or NQ487_RS16225 [WP_006777223_1] or NQ487_RS18895 [WP_006777240_1] | -
Phosphatidylglycerophosphate transport via ABC system (n-C18:1, periplasm) | ATP [cytosol] + H2O [cytosol] + Phosphatidylglycerophosphate (dioctadec-11-enoyl, n-C18:1) [cytosol] => ADP [cytosol] + H+ [cytosol] + Phosphate [cytosol] + Phosphatidylglycerophosphate (dioctadec-11-enoyl, n-C18:1) [periplasm] | several | - | NQ487_RS28560 [WP_006774647_1] or NQ487_RS16225 [WP_006777223_1] or NQ487_RS18895 [WP_006777240_1] | -
Protoheme transport via ABC system (periplasm) | ATP [cytosol] + H2O [cytosol] + Protoheme [cytosol] => ADP [cytosol] + H+ [cytosol] + Phosphate [cytosol] + Protoheme [periplasm] | several | 3.6.3.41 | tgt [WP_006773646_1] and NQ487_RS04265 [WP_006773647_1] and WP_039891654.1 | -
Inorganic diphosphatase (one proton translocation) (periplasm) | H2O [cytosol] + Diphosphate [cytosol] => 2 Phosphate [cytosol] + H+ [periplasm] | several | 3.6.1.1 | NQ487_RS21340 [WP_006772810_1] | -
H+/Propionate symporter (periplasm) | H+ [periplasm] + Propionate (n-C3:0) [periplasm] => H+ [cytosol] + Propionate (n-C3:0) [cytosol] | several | - | - | -
L-proline transport via ABC system (periplasm) | ATP [cytosol] + H2O [cytosol] + L-Proline [periplasm] => ADP [cytosol] + H+ [cytosol] + Phosphate [cytosol] + L-Proline [cytosol] | several | - | NQ487_RS28980 [WP_006773619_1] and NQ487_RS28985 [WP_006773620_1] and WP_085952160.1 | -
L-proline reversible transport via proton symport (periplasm) | H+ [periplasm] + L-Proline [periplasm] <=> H+ [cytosol] + L-Proline [cytosol] | several | - | - | -
Putrescine transport via ABC system (periplasm) | ATP [cytosol] + H2O [cytosol] + Putrescine [periplasm] => ADP [cytosol] + H+ [cytosol] + Phosphate [cytosol] + Putrescine [cytosol] | several | 3.6.3.31 | NQ487_RS07745 [WP_006772206_1] | -
D-ribose transport via ABC system (periplasm) | ATP [cytosol] + H2O [cytosol] + D-Ribose [periplasm] => ADP [cytosol] + H+ [cytosol] + Phosphate [cytosol] + D-Ribose [cytosol] | several | 3.6.3.17 | WP_006770834.1 | -
Salmochelin S4 transport via ABC system periplasm | ATP [cytosol] + H2O [cytosol] + Salmochelin-S4 [cytosol] => ADP [cytosol] + H+ [cytosol] + Phosphate [cytosol] + Salmochelin-S4 [periplasm] | several | - | WP_006775156.1 | -
Trehalose transport via PEP:Pyr PTS (periplasm) | Phosphoenolpyruvate [cytosol] + Trehalose [periplasm] => Pyruvate [cytosol] + Alpha,alpha'-Trehalose 6-phosphate [cytosol] | several | 2.7.1.69 | NQ487_RS25830 [WP_006770593_1] and treP [WP_022030110_1] and WP_039890272.1 | -
UHBZ1t LPAREN pp RPAREN | H+ [periplasm] + 4-Hydroxybenzoate [periplasm] <=> 4-Hydroxybenzoate [cytosol] + H+ [cytosol] | several | - | - | -
Xanthine transport in via proton symport (periplasm) | H+ [periplasm] + Xanthine [periplasm] => H+ [cytosol] + Xanthine [cytosol] | several | - | WP_080552337.1 | -
L-xylulose transport in via proton symport (periplasm) | H+ [periplasm] + L-Xylulose [periplasm] => H+ [cytosol] + L-Xylulose [cytosol] | several | - | - | -
Glutathione export via ABC system (cytoplasm to periplasm) | ATP [cytosol] + Reduced glutathione [cytosol] + H2O [cytosol] => ADP [cytosol] + H+ [cytosol] + Phosphate [cytosol] + Reduced glutathione [periplasm] | several | - | - | -
Reduced glutathione via ABC system (periplasm) | ATP [cytosol] + H2O [cytosol] + Reduced glutathione [periplasm] => ADP [cytosol] + Reduced glutathione [cytosol] + H+ [cytosol] + Phosphate [cytosol] | several | - | nikE [WP_002571054_1] and NQ487_RS28745 [WP_006771245_1] and NQ487_RS23685 [WP_006773502_1] and NQ487_RS22570 [WP_006775208_1] | -
Lactose transport via proton aniport (periplasm) | Lactose [cytosol] + H+ [periplasm] => H+ [cytosol] + Lactose [periplasm] | several | - | NQ487_RS21520 [WP_006774485_1] | -
Lactose transport via proton symport (periplasm) | H+ [periplasm] + Lactose [periplasm] <=> H+ [cytosol] + Lactose [cytosol] | several | - | NQ487_RS28500 [WP_006774634_1] | -

Genes: NQ487_RS07550, NQ487_RS25830, nagE, NQ487_RS29715, NQ487_RS12120, NQ487_RS24010, NQ487_RS07985, WP_039892641.1, NQ487_RS29890, WP_006775830.1, NQ487_RS12515, WP_006777267.1, WP_039893471.1, NQ487_RS27200, NQ487_RS30010, NQ487_RS22595, NQ487_RS24115, ptsP, NQ487_RS25200, NQ487_RS21290, NQ487_RS25175, NQ487_RS25180, NQ487_RS28980, NQ487_RS28985, WP_085952160.1, NQ487_RS16195, obgE, NQ487_RS10200, WP_006776485.1, NQ487_RS29550, NQ487_RS24200, NQ487_RS15025, NQ487_RS17525, mglC, NQ487_RS12595, WP_006777231.1, NQ487_RS28705, WP_006771806.1, WP_006774305.1, NQ487_RS06015, WP_006771001.1, NQ487_RS25385, WP_039894226.1, WP_039890272.1, NQ487_RS13460, nikE, NQ487_RS28745, NQ487_RS23685, NQ487_RS22570, kdpA, kdpC, kdpB, NQ487_RS21520, NQ487_RS28500, NQ487_RS24210, NQ487_RS12040, NQ487_RS12045, NQ487_RS28560, NQ487_RS16225, NQ487_RS18895, tgt, NQ487_RS04265, WP_039891654.1, NQ487_RS21340, NQ487_RS07745, WP_006770834.1, WP_006775156.1, treP, WP_080552337.1